Transport [c, m] in Saccharomyces cerevisiae S288C
Subsystem of Model Exported from COBRA Toolbox (hongzhonglu/yeast_GEM_multi_omics_analysis), a genome-scale metabolic model of Saccharomyces cerevisiae S288C. It holds 107 reactions and 23 genes.

reaction | equation | compartment | EC | gene rule | PMID
r_1100: 3-hexaprenyl-4,5-dihydroxybenzoate transport | 3-hexaprenyl-4,5-dihydroxybenzoic acid (s_0212) ⇌ 3-hexaprenyl-4,5-dihydroxybenzoic acid (s_0213) | cytoplasm | - | - | -
r_1110: ADP/ATP transporter | ADP (s_0394) + ATP (s_0437) ⇌ ADP (s_0397) + ATP (s_0434) | cytoplasm | - | PET9 [YBL030C] or AAC3 [YBR085W] or AAC1 [YMR056C] | -
r_1118: aspartate-glutamate transporter | L-aspartate (s_0975) + L-glutamate (s_0991) → L-aspartate (s_0973) + L-glutamate (s_0993) | cytoplasm | - | AGC1 [YPR021C] | -
r_1129: coenzyme A transport | CoA (s_0529) → CoA (s_0532) | cytoplasm | - | LEU5 [YHR002W] | -
r_1137: D-lactate transport | (R)-lactate (s_0025) + H+ (s_0794) → (R)-lactate (s_0027) + H+ (s_0799) | cytoplasm | - | - | -
r_1138: D-lactate/pyruvate antiport | (R)-lactate (s_0025) + pyruvate (s_1401) ⇌ (R)-lactate (s_0027) + pyruvate (s_1399) | cytoplasm | - | - | -
r_1175: GTP/GDP translocase | GDP (s_0741) + GTP (s_0785) + H+ (s_0794) → GDP (s_0739) + GTP (s_0786) + H+ (s_0799) | cytoplasm | - | GGC1 [YDL198C] | -
r_1179: iron (II) transport | iron(2+) (s_0924) → iron(2+) (s_0926) | cytoplasm | - | MRS3 [YJL133W] or MRS4 [YKR052C] | -
r_1182: isopentenyl diphosphate transport | isopentenyl diphosphate (s_0943) ⇌ isopentenyl diphosphate (s_0945) | cytoplasm | - | - | -
r_1194: L-glutamate transport | L-glutamate (s_0991) → L-glutamate (s_0993) | cytoplasm | - | AGC1 [YPR021C] | -
r_1237: ornithine transport | H+ (s_0794) + ornithine (s_1268) → H+ (s_0799) + ornithine (s_1266) | cytoplasm | - | ORT1 [YOR130C] | -
r_1239: oxaloacetate transport | H+ (s_0794) + oxaloacetate (s_1271) → H+ (s_0799) + oxaloacetate (s_1273) | cytoplasm | - | OAC1 [YKL120W] | -
r_1242: pentaprenyl diphosphate transport | pentaprenyl diphosphate (s_1311) ⇌ pentaprenyl diphosphate (s_1313) | cytoplasm | - | - | -
r_1245: phosphate transport | H+ (s_0794) + phosphate (s_1322) → H+ (s_0799) + phosphate (s_1326) | cytoplasm | - | PIC2 [YER053C] or MIR1 [YJR077C] | -
r_1256: S-adenosyl-L-methionine transport | S-adenosyl-L-methionine (s_1416) ⇌ S-adenosyl-L-methionine (s_1419) | cytoplasm | - | PET8 [YNL003C] | -
r_1265: succinate-fumarate transport | fumarate (s_0727) + succinate (s_1458) → fumarate (s_0725) + succinate (s_1460) | cytoplasm | - | SFC1 [YJR095W] | -
r_1567: 2-dehydro-3-deoxy-D-arabino-heptonate7-phohsphate transport | 7-phospho-2-dehydro-3-deoxy-D-arabino-heptonic acid (s_0349) ⇌ 7-phospho-2-dehydro-3-deoxy-D-arabino-heptonic acid (s_0350) | cytoplasm | - | - | -
r_1568: 2-dehydropantoate transport | 2-dehydropantoate (s_0149) ⇌ 2-dehydropantoate (s_0150) | cytoplasm | - | - | -
r_1574: 2-isopropylmalate transport | 2-isopropylmalate (s_0162) ⇌ 2-isopropylmalate (s_0164) | cytoplasm | - | OAC1 [YKL120W] | -
r_1576: 2-methyl-1-butanol transport | 2-methylbutanol (s_0169) ⇌ 2-methylbutanol (s_0171) | cytoplasm | - | - | -
r_1579: 2-methylbutanal transport | 2-methylbutanal (s_0166) ⇌ 2-methylbutanal (s_0168) | cytoplasm | - | - | -
r_1583: 2-methylpropanal transport | isobutyraldehyde (s_0937) ⇌ isobutyraldehyde (s_0939) | cytoplasm | - | - | -
r_1585: 2-oxobutanoate transporter | 2-oxobutanoate (s_0178) ⇌ 2-oxobutanoate (s_0179) | cytoplasm | - | AQR1 [YNL065W] or JEN1 [YKL217W] | -
r_1591: 2-phenylethanol transport | 2-phenylethanol (s_0187) ⇌ 2-phenylethanol (s_0185) | cytoplasm | - | - | -
r_1595: 3-carboxy-4-methyl-2-oxopentanoate transport | (2S)-2-isopropyl-3-oxosuccinate (s_0010) ⇌ (2S)-2-isopropyl-3-oxosuccinate (s_0011) | cytoplasm | - | - | -
r_1596: 3-methyl-2-oxopentanoate transport | (S)-3-methyl-2-oxopentanoate (s_0056) ⇌ (S)-3-methyl-2-oxopentanoate (s_0060) | cytoplasm | - | - | -
r_1600: 3-methylbutanal transport | 3-methylbutanal (s_0234) ⇌ 3-methylbutanal (s_0236) | cytoplasm | - | - | -
r_1601: 3-octaprenyl-4-hydroxybenzoate transport | 3-hexaprenyl-4-hydroxybenzoic acid (s_0215) ⇌ 3-hexaprenyl-4-hydroxybenzoic acid (s_0216) | cytoplasm | - | - | -
r_1606: 4-aminobenzoate transport | 4-aminobenzoate (s_0271) ⇌ 4-aminobenzoate (s_0273) | cytoplasm | - | - | -
r_1607: 4-aminobutanal transport | 4-aminobutanal (s_0274) ⇌ 4-aminobutanal (s_0275) | cytoplasm | - | - | -
r_1608: 4-aminobutyrate transport | gamma-aminobutyrate (s_0734) ⇌ gamma-aminobutyrate (s_0738) | cytoplasm | - | - | -
r_1609: 4-hydroxy-2-oxoglutarate transport | 4-hydroxy-2-oxoglutarate (s_0282) ⇌ 4-hydroxy-2-oxoglutarate (s_0283) | cytoplasm | - | - | -
r_1611: 4-hydroxybenzoate transport | 4-hydroxybenzoate (s_0286) ⇌ 4-hydroxybenzoate (s_0287) | cytoplasm | - | - | -
r_1622: 5-aminolevulinate transport | 5-aminolevulinate (s_0315) ⇌ 5-aminolevulinate (s_0317) | cytoplasm | - | - | -
r_1632: acetaldehyde transport | acetaldehyde (s_0361) ⇌ acetaldehyde (s_0359) | cytoplasm | - | - | -
r_1640: adenine transport | adenine (s_0383) ⇌ adenine (s_0385) | cytoplasm | - | - | -
r_1642: adenosine 3',5'-bisphosphate transport | adenosine 3',5'-bismonophosphate (s_0390) ⇌ adenosine 3',5'-bismonophosphate (s_0392) | cytoplasm | - | MRX21 [YPR011C] | -
r_1658: asparagine transport | L-asparagine (s_0969) → L-asparagine (s_0971) | cytoplasm | - | GNP1 [YDR508C] | -
r_1696: CO2 transport | CO2 (s_0456) ⇌ CO2 (s_0460) | cytoplasm | - | - | -
r_1708: D-erythrose 4-phosphate transport | D-erythrose 4-phosphate (s_0551) ⇌ D-erythrose 4-phosphate (s_0552) | cytoplasm | - | - | -
r_1738: dhnpt transport | 7,8-dihydroneopterin (s_0343) ⇌ 7,8-dihydroneopterin (s_0344) | cytoplasm | - | - | -
r_1743: dihydrofolate transport | dihydrofolic acid (s_0625) ⇌ dihydrofolic acid (s_0626) | cytoplasm | - | - | -
r_1745: dihydropteroate transport | 7,8-dihydropteroate (s_0347) ⇌ 7,8-dihydropteroate (s_0348) | cytoplasm | - | - | -
r_1746: dihydroxyacetone phosphate transport | dihydroxyacetone phosphate (s_0632) ⇌ dihydroxyacetone phosphate (s_0629) | cytoplasm | - | - | -
r_1763: ethanol transport, mitochondrial | ethanol (s_0680) ⇌ ethanol (s_0682) | cytoplasm | - | - | -
r_1766: farnesyl diphosphate transport | farnesyl diphosphate (s_0190) ⇌ farnesyl diphosphate (s_0191) | cytoplasm | - | - | -
r_1794: formate transport | formate (s_0724) → formate (s_0722) | cytoplasm | - | - | -
r_1809: glycerol-3-phosphate shuttle | glycerol 3-phosphate (s_0767) ⇌ glycerol 3-phosphate (s_0770) | cytoplasm | - | - | -
r_1811: glycine transport | L-glycine (s_1003) ⇌ L-glycine (s_1005) | cytoplasm | - | YMC1 [YPR058W] | -
r_1812: glycoaldehyde transport | glycolaldehyde (s_0775) ⇌ glycolaldehyde (s_0777) | cytoplasm | - | - | -
r_1819: guanine transport | guanine (s_0787) ⇌ guanine (s_0789) | cytoplasm | - | - | -
r_1822: guanosine transport | guanosine (s_0790) → guanosine (s_0792) | cytoplasm | - | - | -
r_1840: hydroxymethylglutaryl-CoA transport | 3-hydroxy-3-methylglutaryl-CoA (s_0218) ⇌ 3-hydroxy-3-methylglutaryl-CoA (s_0221) | cytoplasm | - | - | -
r_1844: indole-3-acetaldehyde transport | indol-3-ylacetaldehyde (s_0850) ⇌ indol-3-ylacetaldehyde (s_0852) | cytoplasm | - | - | -
r_1846: indole-3-acetate transport | indole-3-acetate (s_0853) ⇌ indole-3-acetate (s_0854) | cytoplasm | - | - | -
r_1864: isoamyl alcohol transport | isoamylol (s_0929) ⇌ isoamylol (s_0931) | cytoplasm | - | - | -
r_1869: isobutyl alcohol transport | isobutanol (s_0932) ⇌ isobutanol (s_0934) | cytoplasm | - | - | -
r_1874: L-alanine transport | L-alanine (s_0957) → L-alanine (s_0955) | cytoplasm | - | - | -
r_1884: L-erythro-4-hydroxyglutamate transport | erythro-4-hydroxy-L-glutamic acid (s_0677) ⇌ erythro-4-hydroxy-L-glutamic acid (s_0678) | cytoplasm | - | - | -
r_1898: L-isoleucine transport | L-isoleucine (s_1018) → L-isoleucine (s_1016) | cytoplasm | - | - | -
r_1905: L-proline transport | L-proline (s_1035) ⇌ L-proline (s_1037) | cytoplasm | - | - | -
r_1935: methionine transport | L-methionine (s_1031) → L-methionine (s_1029) | cytoplasm | - | GNP1 [YDR508C] | -
r_1965: NH3 transport | ammonium (s_0419) ⇌ ammonium (s_0421) | cytoplasm | - | - | -
r_1978: O2 transport | oxygen (s_1275) ⇌ oxygen (s_1278) | cytoplasm | - | - | -
r_1996: panthetheine 4'-phosphate transport | pantetheine 4'-phosphate (s_1307) ⇌ pantetheine 4'-phosphate (s_1308) | cytoplasm | - | - | -
r_2003: phenylacetaldehyde transport | phenylacetaldehyde (s_1318) ⇌ phenylacetaldehyde (s_1320) | cytoplasm | - | - | -
r_2004: phenylalanine transport | L-phenylalanine (s_1032) → L-phenylalanine (s_1034) | cytoplasm | - | - | -
r_2022: protoporphyrinogen IX transport | protoporphyrinogen (s_1384) ⇌ protoporphyrinogen (s_1385) | cytoplasm | - | - | -
r_2023: PRPP transport | PRPP (s_1386) ⇌ PRPP (s_1387) | cytoplasm | - | - | -
r_2032: pyrophosphate transport | diphosphate (s_0633) ⇌ diphosphate (s_0636) | cytoplasm | - | - | -
r_2036: quinolinate transport | quinolinate (s_1403) ⇌ quinolinate (s_1404) | cytoplasm | - | - | -
r_2039: riboflavin transport | riboflavin (s_1405) → riboflavin (s_1407) | cytoplasm | - | - | -
r_2042: S-adenosyl-L-homocysteine transport | S-adenosyl-L-homocysteine (s_1413) ⇌ S-adenosyl-L-homocysteine (s_1415) | cytoplasm | - | - | -
r_2045: serine transport | L-serine (s_1039) ⇌ L-serine (s_1042) | cytoplasm | - | GNP1 [YDR508C] | -
r_2072: threonine transport | L-threonine (s_1045) → L-threonine (s_1047) | cytoplasm | - | GNP1 [YDR508C] | -
r_2082: tryptophan transport | L-tryptophan (s_1048) → L-tryptophan (s_1050) | cytoplasm | - | - | -
r_2085: tryptophol transport | tryptophol (s_1529) ⇌ tryptophol (s_1531) | cytoplasm | - | - | -
r_2086: tyrosine transport | L-tyrosine (s_1051) → L-tyrosine (s_1053) | cytoplasm | - | - | -
r_2093: valine transport | L-valine (s_1056) ⇌ L-valine (s_1058) | cytoplasm | - | - | -
r_2096: water diffusion | H2O (s_0803) ⇌ H2O (s_0807) | cytoplasm | - | - | -
r_2129: proton leak | H+ (s_0794) → H+ (s_0799) | cytoplasm | - | - | -
r_4040: heme a transport | heme a (s_0811) ⇌ heme a (s_3714) | cytoplasm | - | - | -
r_4476: N-acetyl-L-glutamate transport | N-acetyl-L-glutamate (s_4173) ⇌ N-acetyl-L-glutamate (s_1192) | cytoplasm | - | - | -
r_4605: nicotinate transport | H+ (s_0794) + nicotinate (s_1219) ⇌ H+ (s_0799) + nicotinate (s_1221) | cytoplasm | - | - | -
r_4608: propionyl-CoA transport | ATP + H2O + propionyl-CoA → ADP + H+ + phosphate + propionyl-CoA | cytoplasm | - | - | -
r_4613: oleate transport | oleate (s_1260) ⇌ oleate (s_3677) | cytoplasm | - | - | -
r_4615: L-glutamine transport | L-glutamine (s_0999) ⇌ L-glutamine (s_3755) | cytoplasm | - | - | -
r_4621: O-acetyl-L-serine transport | O-acetyl-L-serine (s_1234) ⇌ O-acetyl-L-serine (s_3905) | cytoplasm | - | - | -
r_4622: hydrogen sulfide transport | hydrogen sulfide (s_0841) ⇌ hydrogen sulfide (s_3906) | cytoplasm | - | - | -
r_4623: L-cysteinylglycine transport | H+ (s_0794) + L-cysteinylglycine (s_0983) ⇌ H+ (s_0799) + L-cysteinylglycine (s_3925) | cytoplasm | - | - | -
r_4625: thiosulfate transport | thiosulfate (s_4113) ⇌ thiosulfate (s_4010) | cytoplasm | - | - | -
r_4626: sulphite transport | sulphite (s_1469) ⇌ sulphite (s_4011) | cytoplasm | - | - | -
r_4634: ethyl hexanoate transport, mitochondrial | ethyl hexanoate (s_4212) ⇌ ethyl hexanoate (s_4221) | cytoplasm | - | - | -
r_4635: ethyl octanoate transport, mitochondrial | ethyl octanoate (s_4214) ⇌ ethyl octanoate (s_4222) | cytoplasm | - | - | -
r_4636: ethyl butanoate transport, mitochondrial | ethyl butanoate (s_4216) ⇌ ethyl butanoate (s_4223) | cytoplasm | - | - | -
r_4637: hexyl acetate transport, mitochondrial | hexyl acetate (s_4218) → hexyl acetate (s_4224) | cytoplasm | - | - | -
r_4638: ethyl decanoate transport, mitochondrial | ethyl decanoate (s_4220) → ethyl decanoate (s_4225) | cytoplasm | - | - | -
r_4650: ethyl acetate transport, mitochondrial | ethyl acetate (s_4231) → ethyl acetate (s_0685) | cytoplasm | - | - | -
r_4655: 1-propyl alcohol transport, mitochondrial | propanol (s_4235) ⇌ propanol (s_4233) | cytoplasm | - | - | -
r_4664: methionol transport, mitochondrial | methionol (s_4241) ⇌ methionol (s_4239) | cytoplasm | - | - | -
r_4673: tyrosol transport, mitochondrial | tyrosol (s_4247) ⇌ tyrosol (s_4245) | cytoplasm | - | - | -
r_4697: ethyl propionate transport, mitochondrial | ethyl propionate (s_4253) ⇌ ethyl propionate (s_4261) | cytoplasm | - | - | -
r_4745: polyphosphate transport, c-m | H+ (s_0794) + polyphosphate (s_4018) ⇌ H+ (s_0799) + polyphosphate (s_4291) | cytoplasm | - | - | -
r_1099: 2-oxoadipate and 2-oxoglutarate transport | 2-oxoadipic acid (s_0177) + 2-oxoglutarate (s_0180) ⇌ 2-oxoadipic acid (s_0176) + 2-oxoglutarate (s_0182) | cytoplasm | - | ODC2 [YOR222W] or ODC1 [YPL134C] | -
r_1112: AKG transporter, mitochonrial | 2-oxoglutarate (s_0180) + citrate (s_0524) ⇌ 2-oxoglutarate (s_0182) + citrate (s_0522) | cytoplasm | - | YHM2 [YMR241W] | -
r_2132: oxoglutarate/malate exchange | (S)-malate (s_0066) + 2-oxoglutarate (s_0182) → (S)-malate (s_0068) + 2-oxoglutarate (s_0180) | cytoplasm | - | ODC2 [YOR222W] or ODC1 [YPL134C] | -
r_1127: citrate transport | citrate (s_0522) + phosphoenolpyruvate (s_1361) ⇌ citrate (s_0524) + phosphoenolpyruvate (s_1360) | cytoplasm | - | CTP1 [YBR291C] | -

Genes: ODC2, ODC1, PET9, AAC3, AAC1, YHM2, AGC1, CTP1, LEU5, GGC1, MRS3, MRS4, ORT1, OAC1, PIC2, MIR1, PET8, SFC1, AQR1, JEN1, MRX21, GNP1, YMC1